One subsystem of 240612_draft_model (AzizBenA/iABA974_SoF1_GEM), a genome-scale metabolic model of an organism or community that the file does not name: 23 reactions and 28 genes.
The model file names no subsystems; reactions are grouped by the subsystem or pathway that their identifiers have in BiGG, VMH, KEGG or MetaCyc, so a group may be only a fragment of its pathway.

reaction | equation | compartment | EC | gene rule | PMID
Amidase | H2O + 2 Phenylacetamide => Ammonium + Phenylacetic acid | cytosol | 3.5.1.11, 3.5.1.4 | AAFOLC_08440 or AAFOLC_11030 | -
3-deoxy-D-arabino-heptulosonate 7-phosphate synthetase | D-Erythrose 4-phosphate + H2O + Phosphoenolpyruvate => 2-Dehydro-3-deoxy-D-arabino-heptonate 7-phosphate + Phosphate | cytosol | 2.5.1.54 | AAFOLC_09835 | -
3-dehydroquinate synthase | 2-Dehydro-3-deoxy-D-arabino-heptonate 7-phosphate => 3-Dehydroquinate + Phosphate | cytosol | 4.2.3.4 | AAFOLC_06065 | -
3-dehydroquinate dehydratase, irreversible | 3-Dehydroquinate => 3-Dehydroshikimate + H2O | cytosol | 4.2.1.10 | AAFOLC_03500 or AAFOLC_08435 | -
Shikimate dehydrogenase | 3-Dehydroshikimate + H+ + NADPH <=> NADP+ + Shikimate | cytosol | 1.1.1.25, 1.1.1.282 | AAFOLC_03300 | -
Shikimate kinase | ATP + Shikimate => ADP + H+ + Shikimate 5-phosphate | cytosol | 2.7.1.71 | AAFOLC_06060 | -
3-phosphoshikimate 1-carboxyvinyltransferase | Phosphoenolpyruvate + Shikimate 5-phosphate <=> 5-O-(1-Carboxyvinyl)-3-phosphoshikimate + Phosphate | cytosol | 2.5.1.19 | AAFOLC_19250 | -
Chorismate synthase | 5-O-(1-Carboxyvinyl)-3-phosphoshikimate => Chorismate + Phosphate | cytosol | 4.2.3.5 | AAFOLC_17240 | -
Anthranilate synthase | Chorismate + L-Glutamine => Anthranilate + L-Glutamate + H+ + Pyruvate | cytosol | 4.1.3.27 | AAFOLC_14980 or (AAFOLC_14975 and AAFOLC_14980) | -
Anthranilate phosphoribosyltransferase | Anthranilate + 5-Phospho-alpha-D-ribose 1-diphosphate => Diphosphate + N-(5-Phospho-D-ribosyl)anthranilate | cytosol | 2.4.2.18 | AAFOLC_14985 | -
Phosphoribosylanthranilate isomerase (irreversible) | N-(5-Phospho-D-ribosyl)anthranilate => 1-(2-Carboxyphenylamino)-1-deoxy-D-ribulose 5-phosphate | cytosol | 5.3.1.24 | AAFOLC_22500 | -
Indole-3-glycerol-phosphate synthase | 1-(2-Carboxyphenylamino)-1-deoxy-D-ribulose 5-phosphate + H+ => C'-(3-Indolyl)-glycerol 3-phosphate + CO2 + H2O | cytosol | 4.1.1.48 | AAFOLC_14990 | -
Tryptophan synthase (indoleglycerol phosphate) | C'-(3-Indolyl)-glycerol 3-phosphate + L-Serine => Glyceraldehyde 3-phosphate + H2O + L-Tryptophan | cytosol | 4.2.1.20 | AAFOLC_22495 | -
Tryptophan synthase (indoleglycerol phosphate) | C'-(3-Indolyl)-glycerol 3-phosphate => Glyceraldehyde 3-phosphate + Indole | cytosol | 4.1.2.8, 4.2.1.20 | AAFOLC_22485 and AAFOLC_22495 | -
Tryptophan synthase (indole) | Indole + L-Serine => H2O + L-Tryptophan | cytosol | 4.2.1.122, 4.2.1.20 | AAFOLC_22495 or (AAFOLC_22485 and AAFOLC_22495) | -
Phenylalanine transaminase | 2-Oxoglutarate + L-Phenylalanine <=> L-Glutamate + Phenylpyruvate | cytosol | 2.6.1.1, 2.6.1.5, 2.6.1.57, 2.6.1.9 | AAFOLC_03665 or AAFOLC_04000 or AAFOLC_05145 or AAFOLC_05700 or AAFOLC_09940 or AAFOLC_10975 | -
Tyrosine transaminase | 2-Oxoglutarate + L-Tyrosine <=> 3-(4-Hydroxyphenyl)pyruvate + L-Glutamate | cytosol | 2.6.1.1, 2.6.1.5, 2.6.1.57, 2.6.1.9 | AAFOLC_03665 or AAFOLC_04000 or AAFOLC_05145 or AAFOLC_05700 or AAFOLC_09940 or AAFOLC_10975 | -
Tyrosine transaminase  irreversible | 3-(4-Hydroxyphenyl)pyruvate + L-Glutamate => 2-Oxoglutarate + L-Tyrosine | cytosol | 2.6.1.1, 2.6.1.5, 2.6.1.57, 2.6.1.9 | AAFOLC_09940 | -
Chorismate mutase | Chorismate => Prephenate | cytosol | 5.4.99.5 | AAFOLC_03595 | -
Prephenate dehydrogenase | NAD+ + Prephenate => 3-(4-Hydroxyphenyl)pyruvate + CO2 + NADH | cytosol | 1.3.1.12 | AAFOLC_05150 or AAFOLC_19250 | -
Prephenate dehydratase | H+ + Prephenate => CO2 + H2O + Phenylpyruvate | cytosol | 4.2.1.51, 4.2.1.91 | AAFOLC_03595 | -
Indole 3 pyruvate decarboxylase | H+ + Indolepyruvate <=> CO2 + Indole 3 acetaldehyde | cytosol | 4.1.1.43, 4.1.1.74 | - | -
Aldehyde dehydrogenase  indole 3 acetaldehyde  NADP | H2O + Indole 3 acetaldehyde + NADP+ => 2 H+ + Indole 3 acetate + NADPH | cytosol | 1.2.1.5 | AAFOLC_02270 or AAFOLC_16815 or AAFOLC_20965 | -

Subsystem: Tyrosine, Tryptophan, and Phenylalanine Metabolism